tarmodelcandida (hongzhonglu/AlphaGEM): Transport [vm, gm]
Organism: an organism or community that the file does not name
8 reactions.

- 1-phosphatidyl-1D-myo-inositol 3-phosphate (1-16:0, 2-16:1) [vm] <-> 1-phosphatidyl-1D-myo-inositol 3-phosphate (1-16:0, 2-16:1) [gm]. 1-phosphatidyl-1D-myo-inositol 3-phosphate (1-16:0, 2-16:1) transport, vacuolar membrane-Golgi membrane, no gene assigned.
- 1-phosphatidyl-1D-myo-inositol 3-phosphate (1-16:1, 2-16:1) [vm] <-> 1-phosphatidyl-1D-myo-inositol 3-phosphate (1-16:1, 2-16:1) [gm]. 1-phosphatidyl-1D-myo-inositol 3-phosphate (1-16:1, 2-16:1) transport, vacuolar membrane-Golgi membrane, no gene assigned.
- 1-phosphatidyl-1D-myo-inositol 3-phosphate (1-18:0, 2-16:1) [vm] <-> 1-phosphatidyl-1D-myo-inositol 3-phosphate (1-18:0, 2-16:1) [gm]. 1-phosphatidyl-1D-myo-inositol 3-phosphate (1-18:0, 2-16:1) transport, vacuolar membrane-Golgi membrane, no gene assigned.
- 1-phosphatidyl-1D-myo-inositol 3-phosphate (1-18:1, 2-16:1) [vm] <-> 1-phosphatidyl-1D-myo-inositol 3-phosphate (1-18:1, 2-16:1) [gm]. 1-phosphatidyl-1D-myo-inositol 3-phosphate (1-18:1, 2-16:1) transport, vacuolar membrane-Golgi membrane, no gene assigned.
- 1-phosphatidyl-1D-myo-inositol 3-phosphate (1-16:0, 2-18:1) [vm] <-> 1-phosphatidyl-1D-myo-inositol 3-phosphate (1-16:0, 2-18:1) [gm]. 1-phosphatidyl-1D-myo-inositol 3-phosphate (1-16:0, 2-18:1) transport, vacuolar membrane-Golgi membrane, no gene assigned.
- 1-phosphatidyl-1D-myo-inositol 3-phosphate (1-16:1, 2-18:1) [vm] <-> 1-phosphatidyl-1D-myo-inositol 3-phosphate (1-16:1, 2-18:1) [gm]. 1-phosphatidyl-1D-myo-inositol 3-phosphate (1-16:1, 2-18:1) transport, vacuolar membrane-Golgi membrane, no gene assigned.
- 1-phosphatidyl-1D-myo-inositol 3-phosphate (1-18:0, 2-18:1) [vm] <-> 1-phosphatidyl-1D-myo-inositol 3-phosphate (1-18:0, 2-18:1) [gm]. 1-phosphatidyl-1D-myo-inositol 3-phosphate (1-18:0, 2-18:1) transport, vacuolar membrane-Golgi membrane, no gene assigned.
- 1-phosphatidyl-1D-myo-inositol 3-phosphate (1-18:1, 2-18:1) [vm] <-> 1-phosphatidyl-1D-myo-inositol 3-phosphate (1-18:1, 2-18:1) [gm]. 1-phosphatidyl-1D-myo-inositol 3-phosphate (1-18:1, 2-18:1) transport, vacuolar membrane-Golgi membrane, no gene assigned.